A KEGG organism pathway
Organism: Yersinia pseudotuberculosis EP2/+ (Prokaryotes > Bacteria > Enterobacteria > Yersinia)
Projected from a reference pathway through KEGG orthologs, so not all of it need apply to this organism.

[Reactions]
5-Carboxy-2-pentenoyl-CoA => (3S)-3-Hydroxyadipyl-CoA. 5-Carboxy-2-pentenoyl-CoA + H2O <=> (3S)-3-Hydroxyadipyl-CoA (R06942, EC 4.2.1.17). Catalysed by 3-hydroxyacyl-CoA dehydrogenase / enoyl-CoA hydratase / 3-hydroxybutyryl-CoA epimerase: fadJ (BZ20_3574); 3-hydroxyacyl-CoA dehydrogenase / enoyl-CoA hydratase / 3-hydroxybutyryl-CoA epimerase / enoyl-CoA isomerase: fadB (BZ20_1857).
(3S)-3-Hydroxyadipyl-CoA => 3-Oxoadipyl-CoA. (3S)-3-Hydroxyadipyl-CoA + NAD+ <=> 3-Oxoadipyl-CoA + NADH + H+ (R06941, EC 1.1.1.35). Catalysed by 3-hydroxyacyl-CoA dehydrogenase / enoyl-CoA hydratase / 3-hydroxybutyryl-CoA epimerase: fadJ; 3-hydroxyacyl-CoA dehydrogenase / enoyl-CoA hydratase / 3-hydroxybutyryl-CoA epimerase / enoyl-CoA isomerase: fadB.

This pathway is Caprolactam degradation - Yersinia pseudotuberculosis EP2/+.
KEGG pathway ypr00930
Class: Metabolism > Xenobiotics biodegradation and metabolism
